Insect hormone biosynthesis in Lactobacillus brevis (strain ATCC 367 / JCM 1170)
Subsystem of Path2Models BMID000000140614, a genome-scale metabolic model of Lactobacillus brevis (strain ATCC 367 / JCM 1170). It holds 1 reaction.
The model assigns no subsystems; reactions are grouped by the KEGG pathway of their KEGG reaction, so a group may be only a fragment of its pathway. Arrows are two-way because the pipeline did not curate directions.

reaction | equation | compartment | EC | gene rule | PMID
MNXR7098_i: 2-trans,6-trans-farnesol:NADP+ 1-oxidoreductase | H(+) + (2E,6E)-farnesal + NADPH <-> (2E,6E)-farnesol + NADP(+) | intracellular | 1.1.1.216 | - | -